Organism: Rattus norvegicus
Category: Metabolic

Summary
A triglyceride (TG, triacylglycerol, TAG, or triacylglyceride) is an ester derived from glycerol and three fatty acids. Triglycerides are the main constituents of body fat in humans and other animals, as well as vegetable fat. They are also present in the blood to enable the bidirectional transference of adipose fat and blood glucose from the liver, and are a major component of human skin oils (Wikipedia). De novo biosynthesis of triglycerides is also known as the phosphatidic acid pathway, and it is mainly associated with the liver and adipose tissue. All membrane-localized enzymes are coloured dark green in the image. First, dihydroxyacetone phosphate (or glycerone phosphate) from glycolysis is used by the cytosolic enzyme glycerol-3-phosphate dehydrogenase [NAD(+)] to synthesize sn-glycerol 3-phosphate. Second, the mitochondrial outer membrane enzyme glycerol-3-phosphate acyltransferase esterifies an acyl-group to the sn-1 position of sn-glycerol 3-phosphate to form 1-acyl-sn-glycerol 3-phosphate (lysophosphatidic acid or LPA). The next three steps are localized to the endoplasmic reticulum membrane. The enzyme 1-acyl-sn-glycerol-3-phosphate acyltransferase converts LPA into phosphatidic acid (1,2-diacyl-sn-glycerol 3-phosphate) by esterifying an acyl-group to the sn-2 position of the glycerol backbone. Next, magnesium-dependent phosphatidate phosphatase catalyzes the conversion of phosphatidic acid into diacylglycerol. Last, the enzyme diacylglycerol O-acyltransferase synthesizes triacylglycerol from diacylglycerol and a fatty acyl-CoA.

Steps
1. NADH + Dihydroxyacetone phosphate + Hydrogen Ion => NAD + Glycerol 3-phosphate; catalysed by Glycerol-3-phosphate dehydrogenase [NAD(+)], cytoplasmic (Gpd1l)
2. Decanoyl-CoA + Glycerol 3-phosphate => Coenzyme A + LPA(10:0/0:0); catalysed by Glycerol-3-phosphate acyltransferase 2, mitochondrial (Gpat2)
3. Transport: LPA(10:0/0:0) [Mitochondrial Outer Membrane] => LPA(10:0/0:0) [Endoplasmic Reticulum Membrane]
4. Palmityl-CoA + LPA(10:0/0:0) => Coenzyme A + PA(10:0/16:0); catalysed by 1-acylglycerol-3-phosphate O-acyltransferase 1
5. Water + PA(10:0/16:0) => DG(10:0/16:0/0:0) + Phosphate; catalysed by Lipin 2
6. DG(10:0/16:0/0:0) + Isoheptadecanoyl-CoA => Coenzyme A + TG(10:0/16:0/i-17:0); catalysed by Diacylglycerol O-acyltransferase (Dgat1)

Linked pathways
Glycolysis via Dihydroxyacetone phosphate

Proteins
Glycerol-3-phosphate dehydrogenase [NAD(+)] (Gpd1l, D3ZAP9); Glycerol-3-phosphate acyltransferase 2, mitochondrial (Gpat2, D3ZI76); 1-acylglycerol-3-phosphate O-acyltransferase 1; Lipin 2; Diacylglycerol O-acyltransferase 1 (Dgat1, Q9ERM3)

Metabolites
Coenzyme A; DG(10:0/16:0/0:0); Decanoyl-CoA; Dihydroxyacetone phosphate; Glycerol 3-phosphate; Hydrogen Ion; Isoheptadecanoyl-CoA; LPA(10:0/0:0); NAD; NADH; PA(10:0/16:0); Palmityl-CoA; Phosphate; TG(10:0/16:0/i-17:0); Water

Pathway: De Novo Triacylglycerol Biosynthesis TG(10:0/16:0/i-17:0) (SMP0104939, PW105980)